A KEGG organism pathway
Organism: Vibrio parahaemolyticus UCM-V493 (Prokaryotes > Bacteria > other Gammaproteobacteria > Vibrio) (part 1 of 2)
Genes are placed on KEGG's reference pathway by orthology. The organism may not use every step.

Reaction sequence 1
1. L-Glutamate => L-Glutamyl-tRNA(Glu). tRNA(Glu) + L-Glutamate + ATP <=> L-Glutamyl-tRNA(Glu) + Diphosphate + AMP (R05578, EC 6.1.1.17). Catalysed by glutamyl-tRNA synthetase: VPUCM_2462.
2. L-Glutamyl-tRNA(Glu) => (S)-4-Amino-5-oxopentanoate. L-Glutamyl-tRNA(Glu) + NADPH + H+ <=> (S)-4-Amino-5-oxopentanoate + tRNA(Glu) + NADP+ (R04109, EC 1.2.1.70). Catalysed by glutamyl-tRNA reductase: VPUCM_2481.
3. (S)-4-Amino-5-oxopentanoate => 5-Aminolevulinate. 5-Aminolevulinate <=> (S)-4-Amino-5-oxopentanoate (R02272, EC 5.4.3.8). Catalysed by glutamate-1-semialdehyde 2,1-aminomutase: VPUCM_2563.
4. 5-Aminolevulinate => Porphobilinogen. 2 5-Aminolevulinate <=> Porphobilinogen + 2 H2O (R00036, EC 4.2.1.24). Catalysed by porphobilinogen synthase: VPUCM_0099.
5. Porphobilinogen => Hydroxymethylbilane. 4 Porphobilinogen + H2O <=> Hydroxymethylbilane + 4 Ammonia (R00084, EC 2.5.1.61). Catalysed by hydroxymethylbilane synthase: VPUCM_3072.
6. Hydroxymethylbilane => Uroporphyrinogen III. Hydroxymethylbilane <=> Uroporphyrinogen III + H2O (R03165, EC 4.2.1.75). Catalysed by uroporphyrinogen-III synthase: VPUCM_3073.
7. Uroporphyrinogen III => Coproporphyrinogen III. Uroporphyrinogen III <=> Coproporphyrinogen III + 4 CO2 (R03197, EC 4.1.1.37). Catalysed by uroporphyrinogen decarboxylase: VPUCM_3001.
8. Coproporphyrinogen III => Protoporphyrinogen IX. Coproporphyrinogen III + Oxygen <=> Protoporphyrinogen IX + 2 CO2 + 2 H2O (R03220, EC 1.3.3.3). Catalysed by coproporphyrinogen III oxidase: VPUCM_3114. Alternatively: Coproporphyrinogen III + 2 S-Adenosyl-L-methionine <=> Protoporphyrinogen IX + 2 CO2 + 2 L-Methionine + 2 5'-Deoxyadenosine (R06895, EC 1.3.98.3). Catalysed by oxygen-independent coproporphyrinogen III oxidase: VPUCM_0109.
9. Protoporphyrinogen IX => Protoporphyrin. Protoporphyrinogen IX + 3 Quinone <=> Protoporphyrin + 3 Hydroquinone (R09489, EC 1.3.5.3). Catalysed by menaquinone-dependent protoporphyrinogen oxidase: VPUCM_0032.
10. Protoporphyrin => Heme. Protoporphyrin + Fe2+ <=> Heme + 2 H+ (R00310, EC 4.98.1.1). Catalysed by protoporphyrin/coproporphyrin ferrochelatase: VPUCM_2400.

Reaction sequence 2
1. Cob(II)yrinate a,c diamide => Adenosyl cobyrinate a,c diamide. 2 ATP + 2 Cob(II)yrinate a,c diamide + [Reduced NADPH---hemoprotein reductase] <=> 2 Triphosphate + 2 Adenosyl cobyrinate a,c diamide + [Oxidized NADPH---hemoprotein reductase] (R12184, EC 2.5.1.17). Catalysed by cob(I)alamin adenosyltransferase: VPUCM_2137.
2. Adenosyl cobyrinate a,c diamide => Adenosyl cobyrinate hexaamide. Adenosyl cobyrinate a,c diamide + 4 L-Glutamine + 4 ATP + 4 H2O <=> Adenosyl cobyrinate hexaamide + 4 L-Glutamate + 4 Orthophosphate + 4 ADP (R05225, EC 6.3.5.10). Catalysed by adenosylcobyric acid synthase: VPUCM_20825.
3. Adenosyl cobyrinate hexaamide => Adenosyl cobinamide. ATP + Adenosyl cobyrinate hexaamide + (R)-1-Aminopropan-2-ol <=> ADP + Orthophosphate + Adenosyl cobinamide (R07302, EC 6.3.1.10). Catalysed by adenosylcobinamide-phosphate synthase: VPUCM_0470.
4. Adenosyl cobinamide => Adenosyl cobinamide phosphate. Adenosyl cobinamide + ATP <=> Adenosyl cobinamide phosphate + ADP (R05221, EC 2.7.1.156). Catalysed by adenosylcobinamide kinase / adenosylcobinamide-phosphate guanylyltransferase: VPUCM_1911. Alternatively: Adenosyl cobinamide + GTP <=> Adenosyl cobinamide phosphate + GDP (R06558, EC 2.7.1.156). Catalysed by adenosylcobinamide kinase / adenosylcobinamide-phosphate guanylyltransferase: VPUCM_1911.
Alternative to steps 3-4: Adenosyl cobyrinate hexaamide => Adenosyl cobinamide phosphate. Adenosyl cobyrinate hexaamide + D-1-Aminopropan-2-ol O-phosphate + ATP <=> Adenosyl cobinamide phosphate + ADP + Orthophosphate (R06529, EC 6.3.1.10). Catalysed by adenosylcobinamide-phosphate synthase: VPUCM_0470.
5. Adenosyl cobinamide phosphate => Adenosine-GDP-cobinamide. Adenosyl cobinamide phosphate + GTP <=> Adenosine-GDP-cobinamide + Diphosphate (R05222, EC 2.7.7.62). Catalysed by adenosylcobinamide kinase / adenosylcobinamide-phosphate guanylyltransferase: VPUCM_1911.
6. New starting compound: Dimethylbenzimidazole => N1-(5-Phospho-alpha-D-ribosyl)-5,6-dimethylbenzimidazole. Nicotinate D-ribonucleotide + Dimethylbenzimidazole <=> Nicotinate + N1-(5-Phospho-alpha-D-ribosyl)-5,6-dimethylbenzimidazole + H+ (R04148, EC 2.4.2.21). Catalysed by nicotinate-nucleotide--dimethylbenzimidazole phosphoribosyltransferase: VPUCM_1913.
7. N1-(5-Phospho-alpha-D-ribosyl)-5,6-dimethylbenzimidazole => alpha-Ribazole. N1-(5-Phospho-alpha-D-ribosyl)-5,6-dimethylbenzimidazole + H2O <=> alpha-Ribazole + Orthophosphate (R04594, EC 3.1.3.73). Catalysed by alpha-ribazole phosphatase: VPUCM_1910.
8. Adenosine-GDP-cobinamide + alpha-Ribazole => Cobamide coenzyme. Cobamide coenzyme + GMP <=> Adenosine-GDP-cobinamide + alpha-Ribazole (R05223, EC 2.7.8.26). Catalysed by adenosylcobinamide-GDP ribazoletransferase: VPUCM_1912.

Reaction sequence 3
1. GTP => 2,5-Diamino-6-(5-phospho-D-ribosylamino)pyrimidin-4(3H)-one. GTP + 4 H2O <=> Formate + 2,5-Diamino-6-(5-phospho-D-ribosylamino)pyrimidin-4(3H)-one + 2 Orthophosphate (R00425, EC 3.5.4.25). Catalysed by GTP cyclohydrolase II: VPUCM_1297, VPUCM_20006; 3,4-dihydroxy 2-butanone 4-phosphate synthase / GTP cyclohydrolase II: VPUCM_2541.
2. 2,5-Diamino-6-(5-phospho-D-ribosylamino)pyrimidin-4(3H)-one => 5-Amino-6-(5'-phosphoribosylamino)uracil. 2,5-Diamino-6-(5-phospho-D-ribosylamino)pyrimidin-4(3H)-one + H2O <=> 5-Amino-6-(5'-phosphoribosylamino)uracil + Ammonia (R03459, EC 3.5.4.26). Catalysed by diaminohydroxyphosphoribosylaminopyrimidine deaminase / 5-amino-6-(5-phosphoribosylamino)uracil reductase: VPUCM_2543.
3. 5-Amino-6-(5'-phosphoribosylamino)uracil => 5-Amino-6-(5'-phospho-D-ribitylamino)uracil. 5-Amino-6-(5'-phospho-D-ribitylamino)uracil + NADP+ <=> 5-Amino-6-(5'-phosphoribosylamino)uracil + NADPH + H+ (R03458, EC 1.1.1.193). Catalysed by diaminohydroxyphosphoribosylaminopyrimidine deaminase / 5-amino-6-(5-phosphoribosylamino)uracil reductase: VPUCM_2543.
4. 5-Amino-6-(5'-phospho-D-ribitylamino)uracil => 5-Amino-6-(1-D-ribitylamino)uracil. 5-Amino-6-(5'-phospho-D-ribitylamino)uracil + H2O <=> 5-Amino-6-(1-D-ribitylamino)uracil + Orthophosphate (R07280, EC 3.1.3.104). Catalysed by FMN hydrolase / 5-amino-6-(5-phospho-D-ribitylamino)uracil phosphatase: VPUCM_3064.
5. New starting compound: D-Ribulose 5-phosphate => L-3,4-Dihydroxybutan-2-one 4-phosphate. D-Ribulose 5-phosphate <=> L-3,4-Dihydroxybutan-2-one 4-phosphate + Formate (R07281, EC 4.1.99.12). Catalysed by 3,4-dihydroxy 2-butanone 4-phosphate synthase: VPUCM_20428; 3,4-dihydroxy 2-butanone 4-phosphate synthase / GTP cyclohydrolase II: VPUCM_2541.
6. 5-Amino-6-(1-D-ribitylamino)uracil + L-3,4-Dihydroxybutan-2-one 4-phosphate => 6,7-Dimethyl-8-(D-ribityl)lumazine. 5-Amino-6-(1-D-ribitylamino)uracil + L-3,4-Dihydroxybutan-2-one 4-phosphate <=> 6,7-Dimethyl-8-(D-ribityl)lumazine + 2 H2O + Orthophosphate (R04457, EC 2.5.1.78). Catalysed by 6,7-dimethyl-8-ribityllumazine synthase: VPUCM_2540.
7. 6,7-Dimethyl-8-(D-ribityl)lumazine => Riboflavin. 2 6,7-Dimethyl-8-(D-ribityl)lumazine <=> Riboflavin + 5-Amino-6-(1-D-ribitylamino)uracil (R00066, EC 2.5.1.9). Catalysed by riboflavin synthase: VPUCM_1523, VPUCM_2542.
8. Riboflavin => FMN. ATP + Riboflavin <=> ADP + FMN (R00549, EC 2.7.1.26). Catalysed by riboflavin kinase / FMN adenylyltransferase: VPUCM_0521.
9. FMN => FAD. ATP + FMN <=> Diphosphate + FAD (R00161, EC 2.7.7.2). Catalysed by riboflavin kinase / FMN adenylyltransferase: VPUCM_0521.

Reaction sequence 4
1. Chorismate <=> Isochorismate (R01717, EC 5.4.4.2). Catalysed by menaquinone-specific isochorismate synthase: VPUCM_1029.
2. Isochorismate => 2-Succinyl-5-enolpyruvyl-6-hydroxy-3-cyclohexene-1-carboxylate. Isochorismate + 2-Oxoglutarate <=> 2-Succinyl-5-enolpyruvyl-6-hydroxy-3-cyclohexene-1-carboxylate + CO2 (R08165, EC 2.2.1.9). Catalysed by 2-succinyl-5-enolpyruvyl-6-hydroxy-3-cyclohexene-1-carboxylate synthase: VPUCM_1030.
3. 2-Succinyl-5-enolpyruvyl-6-hydroxy-3-cyclohexene-1-carboxylate => (1R,6R)-6-Hydroxy-2-succinylcyclohexa-2,4-diene-1-carboxylate. 2-Succinyl-5-enolpyruvyl-6-hydroxy-3-cyclohexene-1-carboxylate <=> (1R,6R)-6-Hydroxy-2-succinylcyclohexa-2,4-diene-1-carboxylate + Pyruvate (R08166, EC 4.2.99.20). Catalysed by 2-succinyl-6-hydroxy-2,4-cyclohexadiene-1-carboxylate synthase: VPUCM_1031.
4. (1R,6R)-6-Hydroxy-2-succinylcyclohexa-2,4-diene-1-carboxylate => 2-Succinylbenzoate. 2-Succinylbenzoate + H2O <=> (1R,6R)-6-Hydroxy-2-succinylcyclohexa-2,4-diene-1-carboxylate (R04031, EC 4.2.1.113). Catalysed by o-succinylbenzoate synthase: VPUCM_1033.
5. 2-Succinylbenzoate => 2-Succinylbenzoyl-CoA. ATP + 2-Succinylbenzoate + CoA <=> AMP + Diphosphate + 2-Succinylbenzoyl-CoA (R04030, EC 6.2.1.26). Catalysed by o-succinylbenzoate---CoA ligase: VPUCM_1034.
6. 2-Succinylbenzoyl-CoA => 1,4-Dihydroxy-2-naphthoyl-CoA. 2-Succinylbenzoyl-CoA <=> 1,4-Dihydroxy-2-naphthoyl-CoA + H2O (R07263, EC 4.1.3.36). Catalysed by naphthoate synthase: VPUCM_1032.
7. 1,4-Dihydroxy-2-naphthoyl-CoA => 1,4-Dihydroxy-2-naphthoate. 1,4-Dihydroxy-2-naphthoyl-CoA + H2O <=> 1,4-Dihydroxy-2-naphthoate + CoA (R07262, EC 3.1.2.28). Catalysed by 1,4-dihydroxy-2-naphthoyl-CoA hydrolase: VPUCM_20765.
8. 1,4-Dihydroxy-2-naphthoate + all-trans-Polyprenyl diphosphate => Demethylmenaquinol. all-trans-Polyprenyl diphosphate + 1,4-Dihydroxy-2-naphthoate <=> Demethylmenaquinol + Diphosphate + CO2 (R10757, EC 2.5.1.74). Catalysed by 1,4-dihydroxy-2-naphthoate polyprenyltransferase: VPUCM_0274.
9. Demethylmenaquinol => Menaquinol. Demethylmenaquinol + S-Adenosyl-L-methionine <=> Menaquinol + S-Adenosyl-L-homocysteine (R09736, EC 2.1.1.163). Catalysed by demethylmenaquinone methyltransferase / 2-methoxy-6-polyprenyl-1,4-benzoquinol methylase: VPUCM_0091.

Reaction sequence 5
1. Chorismate <=> 4-Hydroxybenzoate. 4-Hydroxybenzoate + Pyruvate <=> Chorismate (R01302, EC 4.1.3.40). Catalysed by chorismate lyase: VPUCM_3034.
2. 4-Hydroxybenzoate + all-trans-Polyprenyl diphosphate => 4-Hydroxy-3-polyprenylbenzoate. all-trans-Polyprenyl diphosphate + 4-Hydroxybenzoate <=> 4-Hydroxy-3-polyprenylbenzoate + Diphosphate (R05000, EC 2.5.1.39). Catalysed by 4-hydroxybenzoate polyprenyltransferase: VPUCM_3033.
3. 4-Hydroxy-3-polyprenylbenzoate => 2-Polyprenylphenol. 2-Polyprenylphenol + CO2 <=> 4-Hydroxy-3-polyprenylbenzoate (R04985, EC 4.1.1.98). Catalysed by 4-hydroxy-3-polyprenylbenzoate decarboxylase: VPUCM_3079; flavin prenyltransferase: VPUCM_0338.
4. 2-Polyprenylphenol => 2-Polyprenyl-6-hydroxyphenol. 2-Polyprenylphenol + NADPH + H+ + Oxygen <=> 2-Polyprenyl-6-hydroxyphenol + NADP+ + H2O (R08768, EC 1.14.13.240). Catalysed by 2-polyprenylphenol 6-hydroxylase: VPUCM_2669.
5. 2-Polyprenyl-6-hydroxyphenol => 2-Polyprenyl-6-methoxyphenol. 2-Polyprenyl-6-hydroxyphenol + S-Adenosyl-L-methionine <=> 2-Polyprenyl-6-methoxyphenol + S-Adenosyl-L-homocysteine (R08769, EC 2.1.1.222). Catalysed by 2-polyprenyl-6-hydroxyphenyl methylase / 3-demethylubiquinone-9 3-methyltransferase: VPUCM_1285.
6. 2-Polyprenyl-6-methoxyphenol => 2-Methoxy-6-all-trans-polyprenyl-1,4-benzoquinol. 2-Polyprenyl-6-methoxyphenol + Oxygen <=> 2-Methoxy-6-all-trans-polyprenyl-1,4-benzoquinol + H2O (R12658, EC 1.14.13.-). Catalysed by 2-octaprenyl-6-methoxyphenol hydroxylase: VPUCM_2670.
7. 2-Methoxy-6-all-trans-polyprenyl-1,4-benzoquinol => 5-Methoxy-2-methyl-3-(all-trans-polyprenyl)benzene-1,4-diol. S-Adenosyl-L-methionine + 2-Methoxy-6-all-trans-polyprenyl-1,4-benzoquinol <=> S-Adenosyl-L-homocysteine + 5-Methoxy-2-methyl-3-(all-trans-polyprenyl)benzene-1,4-diol (R09737, EC 2.1.1.201). Catalysed by demethylmenaquinone methyltransferase / 2-methoxy-6-polyprenyl-1,4-benzoquinol methylase: VPUCM_0091.
8. 5-Methoxy-2-methyl-3-(all-trans-polyprenyl)benzene-1,4-diol => 3-Demethylubiquinol. 5-Methoxy-2-methyl-3-(all-trans-polyprenyl)benzene-1,4-diol + Reduced acceptor + Oxygen <=> 3-Demethylubiquinol + Acceptor + H2O (R12067, EC 1.14.99.60). Catalysed by 3-demethoxyubiquinol 3-hydroxylase: VPUCM_2488.
9. 3-Demethylubiquinol => Ubiquinol. S-Adenosyl-L-methionine + 3-Demethylubiquinol <=> S-Adenosyl-L-homocysteine + Ubiquinol (R12657, EC 2.1.1.64). Catalysed by 2-polyprenyl-6-hydroxyphenyl methylase / 3-demethylubiquinone-9 3-methyltransferase: VPUCM_1285.

Reaction sequence 6 (genes listed for only part of it)
1. GTP => Formamidopyrimidine nucleoside triphosphate. GTP + H2O <=> Formamidopyrimidine nucleoside triphosphate (R00428, EC 3.5.4.16). Catalysed by GTP cyclohydrolase IA: VPUCM_20508.
2. Formamidopyrimidine nucleoside triphosphate => 2,5-Diaminopyrimidine nucleoside triphosphate. Formamidopyrimidine nucleoside triphosphate + H2O <=> 2,5-Diaminopyrimidine nucleoside triphosphate + Formate (R05046, EC 3.5.4.16). Catalysed by GTP cyclohydrolase IA: VPUCM_20508.
3. 2,5-Diaminopyrimidine nucleoside triphosphate <=> 2,5-Diamino-6-(5'-triphosphoryl-3',4'-trihydroxy-2'-oxopentyl)-amino-4-oxopyrimidine (R05048, EC 3.5.4.16). Catalysed by GTP cyclohydrolase IA: VPUCM_20508.
4. 2,5-Diamino-6-(5'-triphosphoryl-3',4'-trihydroxy-2'-oxopentyl)-amino-4-oxopyrimidine => 7,8-Dihydroneopterin 3'-triphosphate. 7,8-Dihydroneopterin 3'-triphosphate + H2O <=> 2,5-Diamino-6-(5'-triphosphoryl-3',4'-trihydroxy-2'-oxopentyl)-amino-4-oxopyrimidine (R04639, EC 3.5.4.16). Catalysed by GTP cyclohydrolase IA: VPUCM_20508.
5. 7,8-Dihydroneopterin 3'-triphosphate => Dihydroneopterin phosphate. 7,8-Dihydroneopterin 3'-triphosphate + H2O <=> Dihydroneopterin phosphate + Diphosphate (R04638, EC 3.6.1.67). Catalysed by dihydroneopterin triphosphate diphosphatase: VPUCM_20657.
6. Dihydroneopterin phosphate => 7,8-Dihydroneopterin. Reaction R04621. No gene is listed for this step.
Alternative to steps 5-6: 7,8-Dihydroneopterin 3'-triphosphate => 7,8-Dihydroneopterin. 7,8-Dihydroneopterin 3'-triphosphate + 3 H2O <=> 7,8-Dihydroneopterin + 3 Orthophosphate (R04620, EC 3.1.3.1). Catalysed by alkaline phosphatase: VPUCM_20979, VPUCM_2251; alkaline phosphatase D: VPUCM_1956.
7. 7,8-Dihydroneopterin => 6-(Hydroxymethyl)-7,8-dihydropterin. 7,8-Dihydroneopterin <=> Glycolaldehyde + 6-(Hydroxymethyl)-7,8-dihydropterin (R03504, EC 4.1.2.25). Catalysed by 7,8-dihydroneopterin aldolase/epimerase/oxygenase: VPUCM_0405.
8. 6-(Hydroxymethyl)-7,8-dihydropterin => 6-Hydroxymethyl-7,8-dihydropterin diphosphate. ATP + 6-(Hydroxymethyl)-7,8-dihydropterin <=> AMP + 6-Hydroxymethyl-7,8-dihydropterin diphosphate (R03503, EC 2.7.6.3). Catalysed by 2-amino-4-hydroxy-6-hydroxymethyldihydropteridine diphosphokinase: VPUCM_0406, VPUCM_2593.
9. From the product of step 7: 6-(Hydroxymethyl)-7,8-dihydropterin => Dihydropteroate. 6-(Hydroxymethyl)-7,8-dihydropterin + 4-Aminobenzoate <=> Dihydropteroate + H2O (R03066, EC 2.5.1.15). Catalysed by dihydropteroate synthase: VPUCM_0675.
10. From the product of step 8: 6-Hydroxymethyl-7,8-dihydropterin diphosphate => Dihydropteroate. 6-Hydroxymethyl-7,8-dihydropterin diphosphate + 4-Aminobenzoate <=> Diphosphate + Dihydropteroate (R03067, EC 2.5.1.15). Catalysed by dihydropteroate synthase: VPUCM_0675.
11. Dihydropteroate => Dihydrofolate. ATP + Dihydropteroate + L-Glutamate <=> ADP + Orthophosphate + Dihydrofolate (R02237, EC 6.3.2.12, 6.3.2.17). Catalysed by dihydrofolate synthase / folylpolyglutamate synthase: VPUCM_2277.
12. Dihydrofolate <=> Tetrahydrofolate. Tetrahydrofolate + NAD+ <=> Dihydrofolate + NADH + H+ (R00936, EC 1.5.1.3). Catalysed by dihydrofolate reductase: VPUCM_0355. Alternatively: Tetrahydrofolate + NADP+ <=> Dihydrofolate + NADPH + H+ (R00939, EC 1.5.1.3). Catalysed by dihydrofolate reductase: VPUCM_0355.

Reaction sequence 7 (genes listed for only part of it)
1. Sulfur-carrier protein => Adenylyl-[sulfur-carrier protein]. Sulfur-carrier protein + ATP <=> Adenylyl-[sulfur-carrier protein] + Diphosphate (R07459, EC 2.7.7.73). Catalysed by sulfur carrier protein ThiS adenylyltransferase: VPUCM_3104.
2. Adenylyl-[sulfur-carrier protein] => Thiocarboxy-[sulfur-carrier protein]. [Enzyme]-S-sulfanylcysteine + Adenylyl-[sulfur-carrier protein] + Reduced acceptor <=> AMP + Thiocarboxy-[sulfur-carrier protein] + [Enzyme]-cysteine + Acceptor (R07461, EC 2.8.1.4). Catalysed by tRNA uracil 4-sulfurtransferase: VPUCM_2531.
3. New starting compound: L-Tyrosine => Iminoglycine. L-Tyrosine + S-Adenosyl-L-methionine + Reduced acceptor <=> Iminoglycine + 4-Cresol + 5'-Deoxyadenosine + L-Methionine + Acceptor (R10246, EC 4.1.99.19). Catalysed by 2-iminoacetate synthase: VPUCM_3101.
4. 1-Deoxy-D-xylulose 5-phosphate + Iminoglycine + Thiocarboxy-[sulfur-carrier protein] => 2-[(2R,5Z)-2-Carboxy-4-methylthiazol-5(2H)-ylidene]ethyl phosphate. 1-Deoxy-D-xylulose 5-phosphate + Iminoglycine + Thiocarboxy-[sulfur-carrier protein] <=> 2-[(2R,5Z)-2-Carboxy-4-methylthiazol-5(2H)-ylidene]ethyl phosphate + Sulfur-carrier protein + 2 H2O (R10247, EC 2.8.1.10). Catalysed by thiazole synthase: VPUCM_3102.
5. 2-[(2R,5Z)-2-Carboxy-4-methylthiazol-5(2H)-ylidene]ethyl phosphate => 2-(2-Carboxy-4-methylthiazol-5-yl)ethyl phosphate. Reaction R09977. No gene is listed for this step.
6. New starting compound: Aminoimidazole ribotide => 4-Amino-2-methyl-5-(phosphooxymethyl)pyrimidine. Aminoimidazole ribotide + S-Adenosyl-L-methionine <=> 4-Amino-2-methyl-5-(phosphooxymethyl)pyrimidine + 5'-Deoxyadenosine + L-Methionine + Formate + CO (R03472, EC 4.1.99.17). Catalysed by phosphomethylpyrimidine synthase: VPUCM_3106.
7. 4-Amino-2-methyl-5-(phosphooxymethyl)pyrimidine => 4-Amino-5-hydroxymethyl-2-methylpyrimidine diphosphate. ATP + 4-Amino-2-methyl-5-(phosphooxymethyl)pyrimidine <=> ADP + 4-Amino-5-hydroxymethyl-2-methylpyrimidine diphosphate (R04509, EC 2.7.4.7). Catalysed by hydroxymethylpyrimidine/phosphomethylpyrimidine kinase: VPUCM_20131.
8. 4-Amino-5-hydroxymethyl-2-methylpyrimidine diphosphate + 2-(2-Carboxy-4-methylthiazol-5-yl)ethyl phosphate => Thiamin monophosphate. 4-Amino-5-hydroxymethyl-2-methylpyrimidine diphosphate + 2-(2-Carboxy-4-methylthiazol-5-yl)ethyl phosphate <=> Thiamin monophosphate + Diphosphate + CO2 (R10712, EC 2.5.1.3). Catalysed by thiamine-phosphate pyrophosphorylase: VPUCM_20125, VPUCM_3105.
9. Thiamin monophosphate => Thiamin diphosphate. ATP + Thiamin monophosphate <=> ADP + Thiamin diphosphate (R00617, EC 2.7.4.16). Catalysed by thiamine-monophosphate kinase: VPUCM_2538.

Reaction sequence 8
1. Chorismate <=> 4-Hydroxybenzoate. Reaction R01302 (VPUCM_3034), as in step 1 of reaction sequence 5.
2. 4-Hydroxybenzoate + all-trans-Polyprenyl diphosphate => 4-Hydroxy-3-polyprenylbenzoate. Reaction R05000 (VPUCM_3033), as in step 2 of reaction sequence 5.
3. 4-Hydroxy-3-polyprenylbenzoate => 2-Polyprenylphenol. Reaction R04985 (VPUCM_3079, VPUCM_0338), as in step 3 of reaction sequence 5.
4. 2-Polyprenylphenol => 2-Polyprenyl-6-hydroxyphenol. 2-Polyprenylphenol + Prephenate + Acceptor <=> 2-Polyprenyl-6-hydroxyphenol + Phenylpyruvate + CO2 + Reduced acceptor (R13439, EC 1.97.1.15). Catalysed by 2-(all-trans-polyprenyl)phenol 6-hydroxylase (prephenate) UbiU: VPUCM_0689; 2-(all-trans-polyprenyl)phenol 6-hydroxylase (prephenate) UbiV: VPUCM_0688.
5. 2-Polyprenyl-6-hydroxyphenol => 2-Polyprenyl-6-methoxyphenol. Reaction R08769 (VPUCM_1285), as in step 5 of reaction sequence 5.
6. 2-Polyprenyl-6-methoxyphenol => 2-Methoxy-6-all-trans-polyprenyl-1,4-benzoquinol. 2-Polyprenyl-6-methoxyphenol + Prephenate + Acceptor <=> 2-Methoxy-6-all-trans-polyprenyl-1,4-benzoquinol + Phenylpyruvate + CO2 + Reduced acceptor (R13440, EC 1.97.1.15). Catalysed by 2-(all-trans-polyprenyl)phenol 6-hydroxylase (prephenate) UbiU: VPUCM_0689; 2-(all-trans-polyprenyl)phenol 6-hydroxylase (prephenate) UbiV: VPUCM_0688.
7. 2-Methoxy-6-all-trans-polyprenyl-1,4-benzoquinol => 5-Methoxy-2-methyl-3-(all-trans-polyprenyl)benzene-1,4-diol. Reaction R09737 (VPUCM_0091), as in step 7 of reaction sequence 5.
8. 5-Methoxy-2-methyl-3-(all-trans-polyprenyl)benzene-1,4-diol => 3-Demethylubiquinol. 5-Methoxy-2-methyl-3-(all-trans-polyprenyl)benzene-1,4-diol + Prephenate + Acceptor <=> 3-Demethylubiquinol + Phenylpyruvate + CO2 + Reduced acceptor (R13441, EC 1.97.1.15). Catalysed by 2-(all-trans-polyprenyl)phenol 6-hydroxylase (prephenate) UbiU: VPUCM_0689; 2-(all-trans-polyprenyl)phenol 6-hydroxylase (prephenate) UbiV: VPUCM_0688.
9. 3-Demethylubiquinol => Ubiquinol. Reaction R12657 (VPUCM_1285), as in step 9 of reaction sequence 5.

Reaction sequence 9
1. D-Erythrose 4-phosphate <=> 4-Phospho-D-erythronate. D-Erythrose 4-phosphate + NAD+ + H2O <=> 4-Phospho-D-erythronate + NADH + H+ (R01825, EC 1.2.1.72). Catalysed by D-erythrose 4-phosphate dehydrogenase: VPUCM_2684.
2. 4-Phospho-D-erythronate <=> 2-Oxo-3-hydroxy-4-phosphobutanoate. 4-Phospho-D-erythronate + NAD+ <=> 2-Oxo-3-hydroxy-4-phosphobutanoate + NADH + H+ (R04210, EC 1.1.1.290). Catalysed by erythronate-4-phosphate dehydrogenase: VPUCM_2282.
3. 2-Oxo-3-hydroxy-4-phosphobutanoate <=> O-Phospho-4-hydroxy-L-threonine. O-Phospho-4-hydroxy-L-threonine + 2-Oxoglutarate <=> 2-Oxo-3-hydroxy-4-phosphobutanoate + L-Glutamate (R05085, EC 2.6.1.52). Catalysed by phosphoserine aminotransferase: VPUCM_1971.
4. O-Phospho-4-hydroxy-L-threonine => 2-Amino-3-oxo-4-phosphonooxybutyrate. O-Phospho-4-hydroxy-L-threonine + NAD+ <=> 2-Amino-3-oxo-4-phosphonooxybutyrate + NADH + H+ (R05681, EC 1.1.1.262). Catalysed by 4-hydroxythreonine-4-phosphate dehydrogenase: VPUCM_0359.
5. 2-Amino-3-oxo-4-phosphonooxybutyrate => 3-Amino-2-oxopropyl phosphate. 2-Amino-3-oxo-4-phosphonooxybutyrate <=> 3-Amino-2-oxopropyl phosphate + CO2 (R07406, EC 1.1.1.262). Catalysed by 4-hydroxythreonine-4-phosphate dehydrogenase: VPUCM_0359.
6. 3-Amino-2-oxopropyl phosphate => Pyridoxine phosphate. 3-Amino-2-oxopropyl phosphate + 1-Deoxy-D-xylulose 5-phosphate <=> Pyridoxine phosphate + Orthophosphate + 2 H2O (R05838, EC 2.6.99.2). Catalysed by pyridoxine 5-phosphate synthase: VPUCM_2655.
7. Pyridoxine phosphate => Pyridoxal phosphate. Pyridoxine phosphate + Oxygen <=> Hydrogen peroxide + Pyridoxal phosphate (R00278, EC 1.4.3.5). Catalysed by pyridoxamine 5'-phosphate oxidase: VPUCM_21534.

Reaction sequence 10
1. L-Glutamine => Carbamoyl phosphate. 2 ATP + L-Glutamine + HCO3- + H2O <=> 2 ADP + Orthophosphate + L-Glutamate + Carbamoyl phosphate (R00575, EC 6.3.5.5). Catalysed by carbamoyl-phosphate synthase large subunit: VPUCM_0462; carbamoyl-phosphate synthase small subunit: VPUCM_0461.

This pathway is Biosynthesis of cofactors - Vibrio parahaemolyticus UCM-V493.
KEGG pathway vph01240
Class: Pathway map
